Valine, leucine and isoleucine degradation in Cupriavidus metallidurans CH34
Subsystem of KBase model GCF_000196015.1, a genome-scale metabolic model of Cupriavidus metallidurans CH34. It holds 23 reactions and 51 genes.
The model file names no subsystems; reactions are grouped by the subsystem or pathway that their identifiers have in BiGG, VMH, KEGG or MetaCyc, so a group may be only a fragment of its pathway.

reaction | equation | compartment | EC | gene rule | PMID
rxn02933_c0: (2S,3S)-3-hydroxy-2-methylbutanoyl-CoA:NAD+ oxidoreductase | NAD + 2-methyl-3-hydroxy-butyryl-CoA <=> NADH + H+ + 2-Methylacetoacetyl-CoA | cytosol | 1.1.1.178, 1.1.1.35 | RMET_RS27785 and RMET_RS27820 and RMET_RS01955 and RMET_RS28160 and RMET_RS23595 and RMET_RS02685 and RMET_RS04900 and RMET_RS09285 and RMET_RS26170 | -
rxn00676_c0: acetyl-CoA:propanoyl-CoA 2-C-acetyltransferase | Acetyl-CoA + Propionyl-CoA <=> CoA + 2-Methylacetoacetyl-CoA | cytosol | 2.3.1.16, 2.3.1.9 | RMET_RS06865 and RMET_RS06840 and RMET_RS27780 and RMET_RS09275 and RMET_RS26405 and RMET_RS28155 and RMET_RS00545 and RMET_RS01960 | -
rxn01925_c0: 2-methylpropanoyl-CoA:enzyme N6-(dihydrolipoyl)lysine S-(2-methylpropanoyl)transferase | Dihydrolipoamide + Isobutyryl-CoA <=> CoA + S-(2-Methylpropionyl)-dihydrolipoamide | cytosol | 2.3.1.168 | RMET_RS21360 | -
rxn07431_c0: rxn07431 | Lipoamide + 2-Methyl-1-hydroxypropyl-TPP <=> TPP + S-(2-Methylpropionyl)-dihydrolipoamide | cytosol | 1.2.4.4 | RMET_RS21365 and RMET_RS21370 | -
rxn07434_c0: rxn07434 | TPP + H+ + 3MOP => CO2 + 2-Methyl-1-hydroxybutyl-TPP | cytosol | 1.2.4.4 | RMET_RS21365 and RMET_RS21370 | -
rxn07435_c0: rxn07435 | Lipoamide + 2-Methyl-1-hydroxybutyl-TPP <=> TPP + S-(2-Methylbutanoyl)-dihydrolipoamide-E | cytosol | 1.2.4.4 | RMET_RS21365 and RMET_RS21370 | -
rxn07433_c0: rxn07433 | Lipoamide + 3-Methyl-1-hydroxybutyl-TPP <=> TPP + S-(3-Methylbutanoyl)-dihydrolipoamide-E | cytosol | 1.2.4.4 | RMET_RS21365 and RMET_RS21370 | -
rxn07430_c0: rxn07430 | TPP + H+ + 3-Methyl-2-oxobutanoate => CO2 + 2-Methyl-1-hydroxypropyl-TPP | cytosol | 1.2.4.4 | RMET_RS21365 and RMET_RS21370 | -
rxn07432_c0: rxn07432 | TPP + H+ + 4MOP <=> CO2 + 3-Methyl-1-hydroxybutyl-TPP | cytosol | 1.2.4.4 | RMET_RS21365 and RMET_RS21370 | -
rxn06586_c0: 3-methylbutanoyl-CoA:enzyme N6-(dihydrolipoyl)lysine S-(3-methylbutanoyl)transferase | Dihydrolipoamide + Isovaleryl-CoA <=> CoA + S-(3-Methylbutanoyl)-dihydrolipoamide-E | cytosol | 2.3.1.168 | RMET_RS21360 | -
rxn06335_c0: (S)-2-methylbutanoyl-CoA:enzyme N6-(dihydrolipoyl)lysine S-(2-methylbutanoyl)transferase | Dihydrolipoamide + 2-Methylbutyryl-CoA <=> CoA + S-(2-Methylbutanoyl)-dihydrolipoamide-E | cytosol | 2.3.1.168 | RMET_RS21360 | -
rxn01504_c0: (S)-3-Hydroxy-3-methylglutaryl-CoA hydro-lyase (trans-3-methylglutaconyl-CoA-forming) | HMG-CoA <=> H2O + 3-Methylglutaconyl-CoA | cytosol | 4.2.1.18 | RMET_RS00580 | -
rxn02889_c0: 3-Methylcrotonoyl-CoA:carbon-dioxide ligase (ADP-forming) | ATP + H2CO3 + Dimethylacryloyl-CoA <=> ADP + Phosphate + H+ + 3-Methylglutaconyl-CoA | cytosol | 6.4.1.4 | RMET_RS03075 or RMET_RS03080 | -
rxn01575_c0: L-Isoleucine:2-oxoglutarate aminotransferase | 2-Oxoglutarate + L-Isoleucine <=> L-Glutamate + 3MOP | cytosol | 2.6.1.42 | RMET_RS02495 | -
rxn00903_c0: L-Valine:2-oxoglutarate aminotransferase | 2-Oxoglutarate + L-Valine <=> L-Glutamate + 3-Methyl-2-oxobutanoate | cytosol | 2.6.1.42, 2.6.1.6 | RMET_RS02495 | -
rxn00806_c0: L-Leucine:2-oxoglutarate aminotransferase | 2-Oxoglutarate + L-Leucine <=> L-Glutamate + 4MOP | cytosol | 2.6.1.42, 2.6.1.6, 2.6.1.67 | RMET_RS02495 | -
rxn02949_c0: (S)-3-Hydroxyisobutyryl-CoA hydro-lyase | H2O + Methacrylyl-CoA <=> (S)-3-Hydroxyisobutyryl-CoA | cytosol | 4.2.1.17 | RMET_RS26090 or (RMET_RS29425 and RMET_RS19700 and RMET_RS28740 and RMET_RS23595 and RMET_RS04895 and RMET_RS04215 and RMET_RS26395 and RMET_RS26350 and RMET_RS17435 and RMET_RS00415 and RMET_RS01955 and RMET_RS28105 and RMET_RS22920 and RMET_RS27415 and RMET_RS09285 and RMET_RS01970 and RMET_RS26375 and RMET_RS11045 and RMET_RS28210 and RMET_RS11875 and RMET_RS26170) | -
rxn03433_c0: (S)-3-Hydroxyisobutyryl-CoA hydrolase | H2O + (S)-3-Hydroxyisobutyryl-CoA => CoA + H+ + 3-Hydroxyisobutyrate | cytosol | 3.1.2.4 | RMET_RS10120 | -
rxn02934_c0: (2S,3S)-3-Hydroxy-2-methylbutanoyl-CoA hydro-liase | 2-methyl-3-hydroxy-butyryl-CoA <=> H2O + Tiglyl-CoA | cytosol | 4.2.1.17 | (RMET_RS29425 and RMET_RS19700 and RMET_RS28740 and RMET_RS23595 and RMET_RS04215 and RMET_RS04895 and RMET_RS26395 and RMET_RS26350 and RMET_RS17435 and RMET_RS00415 and RMET_RS28105 and RMET_RS01955 and RMET_RS22920 and RMET_RS27415 and RMET_RS09285 and RMET_RS01970 and RMET_RS26375 and RMET_RS11045 and RMET_RS28210 and RMET_RS11875 and RMET_RS26170) or RMET_RS28160 | -
rxn02270_c0: Branched-chain acyl-CoA dehydrogenase | FADH2 + Tiglyl-CoA => FAD + H+ + 2-Methylbutyryl-CoA | cytosol | 1.3.99.12 | RMET_RS27805 and RMET_RS17140 and RMET_RS19715 | -
rxn02866_c0: 3-Methylbutanoyl-CoA:(acceptor) 2,3-oxidoreductase | FADH2 + Dimethylacryloyl-CoA => FAD + H+ + Isovaleryl-CoA | cytosol | 1.3.8.4, 1.3.99.10, 1.3.99.3 | RMET_RS00530 and RMET_RS00555 | -
rxn02925_c0: L-Alanine:3-oxopropanoate aminotransferase | L-Alanine + 3-Oxo-2-methylpropanoate <=> Pyruvate + L-3-Amino-isobutyrate | cytosol | 2.6.1.18 | RMET_RS01045 and RMET_RS01745 | -
rxn00602_c0: (R)-Methylmalonyl-CoA CoA-carbonylmutase | L-methylmalonyl-CoA <=> Succinyl-CoA | cytosol | 5.4.99.2 | RMET_RS01070 | -